One subsystem of Path2Models BMID000000142711, a genome-scale metabolic model of Lactococcus lactis subsp. cremoris A76: 1 reaction and 1 gene.
The model assigns no subsystems; reactions are grouped by the KEGG pathway of their KEGG reaction, so a group may be only a fragment of its pathway. Arrows are two-way because the pipeline did not curate directions.

- CoA + acetoacetyl-CoA(4-) <=> 2 acetyl-CoA(4-) in the intracellular. Acetyl-CoA:acetyl-CoA C-acetyltransferase (EC 2.3.1.16, 2.3.1.9), encoded by llh_4675.

Subsystem: Lysine degradation